One subsystem of RBA model of The Consensus Genome-Scale Metabolic Model of Yeast (SchubertP/DeleteriousGenes), a genome-scale metabolic model of Saccharomyces cerevisiae S288C: 505 reactions and 32 genes (part 5 of 6).

- phosphatidyl-L-serine (1-18:1, 2-18:1) [mitochondrial membrane] => CO2 [mitochondrial membrane] + phosphatidylethanolamine (1-18:1, 2-18:1) [mitochondrial membrane] + fwd efficiency r_2471_enzyme [cytoplasm]. PS decarboxylase (1-18:1, 2-18:1), mitochondrial membrane (EC 4.1.1.65), encoded by PSD1 [YNL169C]. PMID 22345606.
- phosphatidyl-L-serine (1-16:0, 2-16:1) [Golgi membrane] => CO2 [Golgi membrane] + phosphatidylethanolamine (1-16:0, 2-16:1) [Golgi membrane] + fwd efficiency r_2472_enzyme [cytoplasm]. PS decarboxylase (1-16:0, 2-16:1), Golgi membrane (EC 4.1.1.65), encoded by PSD2 [YGR170W]. PMID 22345606.
- phosphatidyl-L-serine (1-16:1, 2-16:1) [Golgi membrane] => CO2 [Golgi membrane] + phosphatidylethanolamine (1-16:1, 2-16:1) [Golgi membrane] + fwd efficiency r_2473_enzyme [cytoplasm]. PS decarboxylase (1-16:1, 2-16:1), Golgi membrane (EC 4.1.1.65), encoded by PSD2 [YGR170W]. PMID 22345606.
- phosphatidyl-L-serine (1-18:0, 2-16:1) [Golgi membrane] => CO2 [Golgi membrane] + phosphatidylethanolamine (1-18:0, 2-16:1) [Golgi membrane] + fwd efficiency r_2474_enzyme [cytoplasm]. PS decarboxylase (1-18:0, 2-16:1), Golgi membrane (EC 4.1.1.65), encoded by PSD2 [YGR170W]. PMID 22345606.
- phosphatidyl-L-serine (1-18:1, 2-16:1) [Golgi membrane] => CO2 [Golgi membrane] + phosphatidylethanolamine (1-18:1, 2-16:1) [Golgi membrane] + fwd efficiency r_2475_enzyme [cytoplasm]. PS decarboxylase (1-18:1, 2-16:1), Golgi membrane (EC 4.1.1.65), encoded by PSD2 [YGR170W]. PMID 22345606.
- phosphatidyl-L-serine (1-16:0, 2-18:1) [Golgi membrane] => CO2 [Golgi membrane] + phosphatidylethanolamine (1-16:0, 2-18:1) [Golgi membrane] + fwd efficiency r_2476_enzyme [cytoplasm]. PS decarboxylase (1-16:0, 2-18:1), Golgi membrane (EC 4.1.1.65), encoded by PSD2 [YGR170W]. PMID 22345606.
- phosphatidyl-L-serine (1-16:1, 2-18:1) [Golgi membrane] => CO2 [Golgi membrane] + phosphatidylethanolamine (1-16:1, 2-18:1) [Golgi membrane] + fwd efficiency r_2477_enzyme [cytoplasm]. PS decarboxylase (1-16:1, 2-18:1), Golgi membrane (EC 4.1.1.65), encoded by PSD2 [YGR170W]. PMID 22345606.
- phosphatidyl-L-serine (1-18:0, 2-18:1) [Golgi membrane] => CO2 [Golgi membrane] + phosphatidylethanolamine (1-18:0, 2-18:1) [Golgi membrane] + fwd efficiency r_2478_enzyme [cytoplasm]. PS decarboxylase (1-18:0, 2-18:1), Golgi membrane (EC 4.1.1.65), encoded by PSD2 [YGR170W]. PMID 22345606.
- phosphatidyl-L-serine (1-18:1, 2-18:1) [Golgi membrane] => CO2 [Golgi membrane] + phosphatidylethanolamine (1-18:1, 2-18:1) [Golgi membrane] + fwd efficiency r_2479_enzyme [cytoplasm]. PS decarboxylase (1-18:1, 2-18:1), Golgi membrane (EC 4.1.1.65), encoded by PSD2 [YGR170W]. PMID 22345606.
- phosphatidyl-L-serine (1-16:0, 2-16:1) [vacuolar membrane] => CO2 [vacuolar membrane] + phosphatidylethanolamine (1-16:0, 2-16:1) [vacuolar membrane] + fwd efficiency r_2480_enzyme [cytoplasm]. PS decarboxylase (1-16:0, 2-16:1), vacuolar membrane (EC 4.1.1.65), encoded by PSD2 [YGR170W]. PMID 22345606.
- phosphatidyl-L-serine (1-16:1, 2-16:1) [vacuolar membrane] => CO2 [vacuolar membrane] + phosphatidylethanolamine (1-16:1, 2-16:1) [vacuolar membrane] + fwd efficiency r_2481_enzyme [cytoplasm]. PS decarboxylase (1-16:1, 2-16:1), vacuolar membrane (EC 4.1.1.65), encoded by PSD2 [YGR170W]. PMID 22345606.
- phosphatidyl-L-serine (1-18:0, 2-16:1) [vacuolar membrane] => CO2 [vacuolar membrane] + phosphatidylethanolamine (1-18:0, 2-16:1) [vacuolar membrane] + fwd efficiency r_2482_enzyme [cytoplasm]. PS decarboxylase (1-18:0, 2-16:1), vacuolar membrane (EC 4.1.1.65), encoded by PSD2 [YGR170W]. PMID 22345606.
- phosphatidyl-L-serine (1-18:1, 2-16:1) [vacuolar membrane] => CO2 [vacuolar membrane] + phosphatidylethanolamine (1-18:1, 2-16:1) [vacuolar membrane] + fwd efficiency r_2483_enzyme [cytoplasm]. PS decarboxylase (1-18:1, 2-16:1), vacuolar membrane (EC 4.1.1.65), encoded by PSD2 [YGR170W]. PMID 22345606.
- phosphatidyl-L-serine (1-16:0, 2-18:1) [vacuolar membrane] => CO2 [vacuolar membrane] + phosphatidylethanolamine (1-16:0, 2-18:1) [vacuolar membrane] + fwd efficiency r_2484_enzyme [cytoplasm]. PS decarboxylase (1-16:0, 2-18:1), vacuolar membrane (EC 4.1.1.65), encoded by PSD2 [YGR170W]. PMID 22345606.
- phosphatidyl-L-serine (1-16:1, 2-18:1) [vacuolar membrane] => CO2 [vacuolar membrane] + phosphatidylethanolamine (1-16:1, 2-18:1) [vacuolar membrane] + fwd efficiency r_2485_enzyme [cytoplasm]. PS decarboxylase (1-16:1, 2-18:1), vacuolar membrane (EC 4.1.1.65), encoded by PSD2 [YGR170W]. PMID 22345606.
- phosphatidyl-L-serine (1-18:0, 2-18:1) [vacuolar membrane] => CO2 [vacuolar membrane] + phosphatidylethanolamine (1-18:0, 2-18:1) [vacuolar membrane] + fwd efficiency r_2486_enzyme [cytoplasm]. PS decarboxylase (1-18:0, 2-18:1), vacuolar membrane (EC 4.1.1.65), encoded by PSD2 [YGR170W]. PMID 22345606.
- phosphatidyl-L-serine (1-18:1, 2-18:1) [vacuolar membrane] => CO2 [vacuolar membrane] + phosphatidylethanolamine (1-18:1, 2-18:1) [vacuolar membrane] + fwd efficiency r_2487_enzyme [cytoplasm]. PS decarboxylase (1-18:1, 2-18:1), vacuolar membrane (EC 4.1.1.65), encoded by PSD2 [YGR170W]. PMID 22345606.
- H+ [endoplasmic reticulum membrane] + diglyceride (1-16:0, 2-16:1) [endoplasmic reticulum membrane] + CTP [endoplasmic reticulum membrane] => phosphatidate (1-16:0, 2-16:1) [endoplasmic reticulum membrane] + CDP [endoplasmic reticulum membrane] + fwd efficiency r_2512_enzyme [cytoplasm]. DAG kinase (1-16:0, 2-16:1), ER membrane (EC 2.7.1.174), encoded by DGK1 [YOR311C]. PMID 22345606.
- H+ [endoplasmic reticulum membrane] + phosphatidate (1-16:0, 2-16:1) [endoplasmic reticulum membrane] + CTP [endoplasmic reticulum membrane] + rev efficiency r_2432_enzyme [cytoplasm] <=> diphosphate [endoplasmic reticulum membrane] + CDP-diacylglycerol (1-16:0, 2-16:1) [endoplasmic reticulum membrane] + fwd efficiency r_2432_enzyme [cytoplasm]. CDP-diacylglycerol synthase (1-16:0, 2-16:1), ER membrane (EC 2.7.7.41), encoded by CDS1 [YBR029C]. PMID 22345606.
- CDP-diacylglycerol (1-16:0, 2-16:1) [endoplasmic reticulum membrane] + L-serine [endoplasmic reticulum membrane] => 2 H+ [endoplasmic reticulum membrane] + CMP [endoplasmic reticulum membrane] + phosphatidyl-L-serine (1-16:0, 2-16:1) [endoplasmic reticulum membrane] + fwd efficiency r_2446_enzyme [cytoplasm]. PS synthase (1-16:0, 2-16:1), ER membrane (EC 2.7.8.8), encoded by CHO1 [YER026C]. PMID 22345606.
- H+ [endoplasmic reticulum membrane] + diglyceride (1-16:1, 2-16:1) [endoplasmic reticulum membrane] + CTP [endoplasmic reticulum membrane] => phosphatidate (1-16:1, 2-16:1) [endoplasmic reticulum membrane] + CDP [endoplasmic reticulum membrane] + fwd efficiency r_2513_enzyme [cytoplasm]. DAG kinase (1-16:1, 2-16:1), ER membrane (EC 2.7.1.174), encoded by DGK1 [YOR311C]. PMID 22345606.
- H+ [endoplasmic reticulum membrane] + phosphatidate (1-16:1, 2-16:1) [endoplasmic reticulum membrane] + CTP [endoplasmic reticulum membrane] + rev efficiency r_2433_enzyme [cytoplasm] <=> diphosphate [endoplasmic reticulum membrane] + CDP-diacylglycerol (1-16:1, 2-16:1) [endoplasmic reticulum membrane] + fwd efficiency r_2433_enzyme [cytoplasm]. CDP-diacylglycerol synthase (1-16:1, 2-16:1), ER membrane (EC 2.7.7.41), encoded by CDS1 [YBR029C]. PMID 22345606.
- CDP-diacylglycerol (1-16:1, 2-16:1) [endoplasmic reticulum membrane] + L-serine [endoplasmic reticulum membrane] => 2 H+ [endoplasmic reticulum membrane] + CMP [endoplasmic reticulum membrane] + phosphatidyl-L-serine (1-16:1, 2-16:1) [endoplasmic reticulum membrane] + fwd efficiency r_2447_enzyme [cytoplasm]. PS synthase (1-16:1, 2-16:1), ER membrane (EC 2.7.8.8), encoded by CHO1 [YER026C]. PMID 22345606.
- H+ [endoplasmic reticulum membrane] + diglyceride (1-18:0, 2-16:1) [endoplasmic reticulum membrane] + CTP [endoplasmic reticulum membrane] => phosphatidate (1-18:0, 2-16:1) [endoplasmic reticulum membrane] + CDP [endoplasmic reticulum membrane] + fwd efficiency r_2514_enzyme [cytoplasm]. DAG kinase (1-18:0, 2-16:1), ER membrane (EC 2.7.1.174), encoded by DGK1 [YOR311C]. PMID 22345606.
- H+ [endoplasmic reticulum membrane] + phosphatidate (1-18:0, 2-16:1) [endoplasmic reticulum membrane] + CTP [endoplasmic reticulum membrane] + rev efficiency r_2434_enzyme [cytoplasm] <=> diphosphate [endoplasmic reticulum membrane] + CDP-diacylglycerol (1-18:0, 2-16:1) [endoplasmic reticulum membrane] + fwd efficiency r_2434_enzyme [cytoplasm]. CDP-diacylglycerol synthase (1-18:0, 2-16:1), ER membrane (EC 2.7.7.41), encoded by CDS1 [YBR029C]. PMID 22345606.
- CDP-diacylglycerol (1-18:0, 2-16:1) [endoplasmic reticulum membrane] + L-serine [endoplasmic reticulum membrane] => 2 H+ [endoplasmic reticulum membrane] + CMP [endoplasmic reticulum membrane] + phosphatidyl-L-serine (1-18:0, 2-16:1) [endoplasmic reticulum membrane] + fwd efficiency r_2448_enzyme [cytoplasm]. PS synthase (1-18:0, 2-16:1), ER membrane (EC 2.7.8.8), encoded by CHO1 [YER026C]. PMID 22345606.
- H+ [endoplasmic reticulum membrane] + diglyceride (1-18:1, 2-16:1) [endoplasmic reticulum membrane] + CTP [endoplasmic reticulum membrane] => phosphatidate (1-18:1, 2-16:1) [endoplasmic reticulum membrane] + CDP [endoplasmic reticulum membrane] + fwd efficiency r_2515_enzyme [cytoplasm]. DAG kinase (1-18:1, 2-16:1), ER membrane (EC 2.7.1.174), encoded by DGK1 [YOR311C]. PMID 22345606.
- H+ [endoplasmic reticulum membrane] + phosphatidate (1-18:1, 2-16:1) [endoplasmic reticulum membrane] + CTP [endoplasmic reticulum membrane] + rev efficiency r_2435_enzyme [cytoplasm] <=> diphosphate [endoplasmic reticulum membrane] + CDP-diacylglycerol (1-18:1, 2-16:1) [endoplasmic reticulum membrane] + fwd efficiency r_2435_enzyme [cytoplasm]. CDP-diacylglycerol synthase (1-18:1, 2-16:1), ER membrane (EC 2.7.7.41), encoded by CDS1 [YBR029C]. PMID 22345606.
- CDP-diacylglycerol (1-18:1, 2-16:1) [endoplasmic reticulum membrane] + L-serine [endoplasmic reticulum membrane] => 2 H+ [endoplasmic reticulum membrane] + CMP [endoplasmic reticulum membrane] + phosphatidyl-L-serine (1-18:1, 2-16:1) [endoplasmic reticulum membrane] + fwd efficiency r_2449_enzyme [cytoplasm]. PS synthase (1-18:1, 2-16:1), ER membrane (EC 2.7.8.8), encoded by CHO1 [YER026C]. PMID 22345606.
- H+ [endoplasmic reticulum membrane] + diglyceride (1-16:0, 2-18:1) [endoplasmic reticulum membrane] + CTP [endoplasmic reticulum membrane] => phosphatidate (1-16:0, 2-18:1) [endoplasmic reticulum membrane] + CDP [endoplasmic reticulum membrane] + fwd efficiency r_2516_enzyme [cytoplasm]. DAG kinase (1-16:0, 2-18:1), ER membrane (EC 2.7.1.174), encoded by DGK1 [YOR311C]. PMID 22345606.
- H+ [endoplasmic reticulum membrane] + phosphatidate (1-16:0, 2-18:1) [endoplasmic reticulum membrane] + CTP [endoplasmic reticulum membrane] + rev efficiency r_2436_enzyme [cytoplasm] <=> diphosphate [endoplasmic reticulum membrane] + CDP-diacylglycerol (1-16:0, 2-18:1) [endoplasmic reticulum membrane] + fwd efficiency r_2436_enzyme [cytoplasm]. CDP-diacylglycerol synthase (1-16:0, 2-18:1), ER membrane (EC 2.7.7.41), encoded by CDS1 [YBR029C]. PMID 22345606.
- CDP-diacylglycerol (1-16:0, 2-18:1) [endoplasmic reticulum membrane] + L-serine [endoplasmic reticulum membrane] => 2 H+ [endoplasmic reticulum membrane] + CMP [endoplasmic reticulum membrane] + phosphatidyl-L-serine (1-16:0, 2-18:1) [endoplasmic reticulum membrane] + fwd efficiency r_2450_enzyme [cytoplasm]. PS synthase (1-16:0, 2-18:1), ER membrane (EC 2.7.8.8), encoded by CHO1 [YER026C]. PMID 22345606.
- H+ [endoplasmic reticulum membrane] + diglyceride (1-16:1, 2-18:1) [endoplasmic reticulum membrane] + CTP [endoplasmic reticulum membrane] => phosphatidate (1-16:1, 2-18:1) [endoplasmic reticulum membrane] + CDP [endoplasmic reticulum membrane] + fwd efficiency r_2517_enzyme [cytoplasm]. DAG kinase (1-16:1, 2-18:1), ER membrane (EC 2.7.1.174), encoded by DGK1 [YOR311C]. PMID 22345606.
- H+ [endoplasmic reticulum membrane] + phosphatidate (1-16:1, 2-18:1) [endoplasmic reticulum membrane] + CTP [endoplasmic reticulum membrane] + rev efficiency r_2437_enzyme [cytoplasm] <=> diphosphate [endoplasmic reticulum membrane] + CDP-diacylglycerol (1-16:1, 2-18:1) [endoplasmic reticulum membrane] + fwd efficiency r_2437_enzyme [cytoplasm]. CDP-diacylglycerol synthase (1-16:1, 2-18:1), ER membrane (EC 2.7.7.41), encoded by CDS1 [YBR029C]. PMID 22345606.
- CDP-diacylglycerol (1-16:1, 2-18:1) [endoplasmic reticulum membrane] + L-serine [endoplasmic reticulum membrane] => 2 H+ [endoplasmic reticulum membrane] + CMP [endoplasmic reticulum membrane] + phosphatidyl-L-serine (1-16:1, 2-18:1) [endoplasmic reticulum membrane] + fwd efficiency r_2451_enzyme [cytoplasm]. PS synthase (1-16:1, 2-18:1), ER membrane (EC 2.7.8.8), encoded by CHO1 [YER026C]. PMID 22345606.
- H+ [endoplasmic reticulum membrane] + diglyceride (1-18:0, 2-18:1) [endoplasmic reticulum membrane] + CTP [endoplasmic reticulum membrane] => phosphatidate (1-18:0, 2-18:1) [endoplasmic reticulum membrane] + CDP [endoplasmic reticulum membrane] + fwd efficiency r_2518_enzyme [cytoplasm]. DAG kinase (1-18:0, 2-18:1), ER membrane (EC 2.7.1.174), encoded by DGK1 [YOR311C]. PMID 22345606.
- H+ [endoplasmic reticulum membrane] + phosphatidate (1-18:0, 2-18:1) [endoplasmic reticulum membrane] + CTP [endoplasmic reticulum membrane] + rev efficiency r_2438_enzyme [cytoplasm] <=> diphosphate [endoplasmic reticulum membrane] + CDP-diacylglycerol (1-18:0, 2-18:1) [endoplasmic reticulum membrane] + fwd efficiency r_2438_enzyme [cytoplasm]. CDP-diacylglycerol synthase (1-18:0, 2-18:1), ER membrane (EC 2.7.7.41), encoded by CDS1 [YBR029C]. PMID 22345606.
- CDP-diacylglycerol (1-18:0, 2-18:1) [endoplasmic reticulum membrane] + L-serine [endoplasmic reticulum membrane] => 2 H+ [endoplasmic reticulum membrane] + CMP [endoplasmic reticulum membrane] + phosphatidyl-L-serine (1-18:0, 2-18:1) [endoplasmic reticulum membrane] + fwd efficiency r_2452_enzyme [cytoplasm]. PS synthase (1-18:0, 2-18:1), ER membrane (EC 2.7.8.8), encoded by CHO1 [YER026C]. PMID 22345606.
- H+ [endoplasmic reticulum membrane] + diglyceride (1-18:1, 2-18:1) [endoplasmic reticulum membrane] + CTP [endoplasmic reticulum membrane] => phosphatidate (1-18:1, 2-18:1) [endoplasmic reticulum membrane] + CDP [endoplasmic reticulum membrane] + fwd efficiency r_2519_enzyme [cytoplasm]. DAG kinase (1-18:1, 2-18:1), ER membrane (EC 2.7.1.174), encoded by DGK1 [YOR311C]. PMID 22345606.
- H+ [endoplasmic reticulum membrane] + phosphatidate (1-18:1, 2-18:1) [endoplasmic reticulum membrane] + CTP [endoplasmic reticulum membrane] + rev efficiency r_2439_enzyme [cytoplasm] <=> diphosphate [endoplasmic reticulum membrane] + CDP-diacylglycerol (1-18:1, 2-18:1) [endoplasmic reticulum membrane] + fwd efficiency r_2439_enzyme [cytoplasm]. CDP-diacylglycerol synthase (1-18:1, 2-18:1), ER membrane (EC 2.7.7.41), encoded by CDS1 [YBR029C]. PMID 22345606.
- CDP-diacylglycerol (1-18:1, 2-18:1) [endoplasmic reticulum membrane] + L-serine [endoplasmic reticulum membrane] => 2 H+ [endoplasmic reticulum membrane] + CMP [endoplasmic reticulum membrane] + phosphatidyl-L-serine (1-18:1, 2-18:1) [endoplasmic reticulum membrane] + fwd efficiency r_2453_enzyme [cytoplasm]. PS synthase (1-18:1, 2-18:1), ER membrane (EC 2.7.8.8), encoded by CHO1 [YER026C]. PMID 22345606.
- diglyceride (1-16:0, 2-16:1) [endoplasmic reticulum membrane] + CDP-ethanolamine [endoplasmic reticulum membrane] => H+ [endoplasmic reticulum membrane] + CMP [endoplasmic reticulum membrane] + phosphatidylethanolamine (1-16:0, 2-16:1) [endoplasmic reticulum membrane] + fwd efficiency r_2520_enzyme [cytoplasm]. ethanolaminephosphotransferase (1-16:0, 2-16:1), ER membrane (EC 2.7.8.1, 2.7.8.2), encoded by EPT1 [YHR123W]. PMID 22345606.
- phosphatidylethanolamine (1-16:0, 2-16:1) [endoplasmic reticulum membrane] + S-adenosyl-L-methionine [endoplasmic reticulum membrane] => H+ [endoplasmic reticulum membrane] + S-adenosyl-L-homocysteine [endoplasmic reticulum membrane] + phosphatidyl-N-methylethanolamine (1-16:0, 2-16:1) [endoplasmic reticulum membrane] + fwd efficiency r_2488_enzyme [cytoplasm]. PE methyltransferase (1-16:0, 2-16:1), ER membrane (EC 2.1.1.17, 2.1.1.71), encoded by CHO2 [YGR157W]. PMID 22345606.
- S-adenosyl-L-methionine [endoplasmic reticulum membrane] + phosphatidyl-N-methylethanolamine (1-16:0, 2-16:1) [endoplasmic reticulum membrane] => H+ [endoplasmic reticulum membrane] + S-adenosyl-L-homocysteine [endoplasmic reticulum membrane] + phosphatidyl-N,N-dimethylethanolamine (1-16:0, 2-16:1) [endoplasmic reticulum membrane] + fwd efficiency r_2496_enzyme [cytoplasm]. phosphatidyl-N-methylethanolamine methyltransferase (1-16:0, 2-16:1), ER membrane (EC 2.1.1.17, 2.1.1.71), encoded by OPI3 [YJR073C]. PMID 22345606.
- S-adenosyl-L-methionine [endoplasmic reticulum membrane] + phosphatidyl-N,N-dimethylethanolamine (1-16:0, 2-16:1) [endoplasmic reticulum membrane] => H+ [endoplasmic reticulum membrane] + S-adenosyl-L-homocysteine [endoplasmic reticulum membrane] + phosphatidylcholine (1-16:0, 2-16:1) [endoplasmic reticulum membrane] + fwd efficiency r_2504_enzyme [cytoplasm]. phosphatidyl-N,N-dimethylethanolamine methyltransferase (1-16:0, 2-16:1), ER membrane (EC 2.1.1.17, 2.1.1.71), encoded by OPI3 [YJR073C]. PMID 22345606.
- H2O [endoplasmic reticulum membrane] + phosphatidylcholine (1-16:0, 2-16:1) [endoplasmic reticulum membrane] => H+ [endoplasmic reticulum membrane] + palmitoleate [endoplasmic reticulum membrane] + 1-acylglycerophosphocholine (16:0) [endoplasmic reticulum membrane] + fwd efficiency r_3022_enzyme [cytoplasm]. PC phospholipase B (1-16:0, 2-16:1), ER membrane (EC 3.1.1.5), encoded by NTE1 [YML059C]. PMID 22345606.
- H2O [endoplasmic reticulum membrane] + 1-acylglycerophosphocholine (16:0) [endoplasmic reticulum membrane] => H+ [endoplasmic reticulum membrane] + palmitate [endoplasmic reticulum membrane] + sn-glycero-3-phosphocholine [endoplasmic reticulum membrane] + fwd efficiency r_3030_enzyme [cytoplasm]. LPC phospholipase B (16:0), ER membrane (EC 3.1.1.5), encoded by NTE1 [YML059C]. PMID 22345606.
- diglyceride (1-16:1, 2-16:1) [endoplasmic reticulum membrane] + CDP-ethanolamine [endoplasmic reticulum membrane] => H+ [endoplasmic reticulum membrane] + CMP [endoplasmic reticulum membrane] + phosphatidylethanolamine (1-16:1, 2-16:1) [endoplasmic reticulum membrane] + fwd efficiency r_2521_enzyme [cytoplasm]. ethanolaminephosphotransferase (1-16:1, 2-16:1), ER membrane (EC 2.7.8.1, 2.7.8.2), encoded by EPT1 [YHR123W]. PMID 22345606.
- S-adenosyl-L-methionine [endoplasmic reticulum membrane] + phosphatidylethanolamine (1-16:1, 2-16:1) [endoplasmic reticulum membrane] => H+ [endoplasmic reticulum membrane] + S-adenosyl-L-homocysteine [endoplasmic reticulum membrane] + phosphatidyl-N-methylethanolamine (1-16:1, 2-16:1) [endoplasmic reticulum membrane] + fwd efficiency r_2489_enzyme [cytoplasm]. PE methyltransferase (1-16:1, 2-16:1), ER membrane (EC 2.1.1.17, 2.1.1.71), encoded by CHO2 [YGR157W]. PMID 22345606.
- S-adenosyl-L-methionine [endoplasmic reticulum membrane] + phosphatidyl-N-methylethanolamine (1-16:1, 2-16:1) [endoplasmic reticulum membrane] => H+ [endoplasmic reticulum membrane] + S-adenosyl-L-homocysteine [endoplasmic reticulum membrane] + phosphatidyl-N,N-dimethylethanolamine (1-16:1, 2-16:1) [endoplasmic reticulum membrane] + fwd efficiency r_2497_enzyme [cytoplasm]. phosphatidyl-N-methylethanolamine methyltransferase (1-16:1, 2-16:1), ER membrane (EC 2.1.1.17, 2.1.1.71), encoded by OPI3 [YJR073C]. PMID 22345606.
- S-adenosyl-L-methionine [endoplasmic reticulum membrane] + phosphatidyl-N,N-dimethylethanolamine (1-16:1, 2-16:1) [endoplasmic reticulum membrane] => H+ [endoplasmic reticulum membrane] + S-adenosyl-L-homocysteine [endoplasmic reticulum membrane] + phosphatidylcholine (1-16:1, 2-16:1) [endoplasmic reticulum membrane] + fwd efficiency r_2505_enzyme [cytoplasm]. phosphatidyl-N,N-dimethylethanolamine methyltransferase (1-16:1, 2-16:1), ER membrane (EC 2.1.1.17, 2.1.1.71), encoded by OPI3 [YJR073C]. PMID 22345606.
- H2O [endoplasmic reticulum membrane] + phosphatidylcholine (1-16:1, 2-16:1) [endoplasmic reticulum membrane] => H+ [endoplasmic reticulum membrane] + palmitoleate [endoplasmic reticulum membrane] + 1-acylglycerophosphocholine (16:1) [endoplasmic reticulum membrane] + fwd efficiency r_3023_enzyme [cytoplasm]. PC phospholipase B (1-16:1, 2-16:1), ER membrane (EC 3.1.1.5), encoded by NTE1 [YML059C]. PMID 22345606.
- H2O [endoplasmic reticulum membrane] + 1-acylglycerophosphocholine (16:1) [endoplasmic reticulum membrane] => H+ [endoplasmic reticulum membrane] + palmitoleate [endoplasmic reticulum membrane] + sn-glycero-3-phosphocholine [endoplasmic reticulum membrane] + fwd efficiency r_3031_enzyme [cytoplasm]. LPC phospholipase B (16:1), ER membrane (EC 3.1.1.5), encoded by NTE1 [YML059C]. PMID 22345606.
- diglyceride (1-18:0, 2-16:1) [endoplasmic reticulum membrane] + CDP-ethanolamine [endoplasmic reticulum membrane] => H+ [endoplasmic reticulum membrane] + CMP [endoplasmic reticulum membrane] + phosphatidylethanolamine (1-18:0, 2-16:1) [endoplasmic reticulum membrane] + fwd efficiency r_2522_enzyme [cytoplasm]. ethanolaminephosphotransferase (1-18:0, 2-16:1), ER membrane (EC 2.7.8.1, 2.7.8.2), encoded by EPT1 [YHR123W]. PMID 22345606.
- S-adenosyl-L-methionine [endoplasmic reticulum membrane] + phosphatidylethanolamine (1-18:0, 2-16:1) [endoplasmic reticulum membrane] => H+ [endoplasmic reticulum membrane] + S-adenosyl-L-homocysteine [endoplasmic reticulum membrane] + phosphatidyl-N-methylethanolamine (1-18:0, 2-16:1) [endoplasmic reticulum membrane] + fwd efficiency r_2490_enzyme [cytoplasm]. PE methyltransferase (1-18:0, 2-16:1), ER membrane (EC 2.1.1.17, 2.1.1.71), encoded by CHO2 [YGR157W]. PMID 22345606.
- S-adenosyl-L-methionine [endoplasmic reticulum membrane] + phosphatidyl-N-methylethanolamine (1-18:0, 2-16:1) [endoplasmic reticulum membrane] => H+ [endoplasmic reticulum membrane] + S-adenosyl-L-homocysteine [endoplasmic reticulum membrane] + phosphatidyl-N,N-dimethylethanolamine (1-18:0, 2-16:1) [endoplasmic reticulum membrane] + fwd efficiency r_2498_enzyme [cytoplasm]. phosphatidyl-N-methylethanolamine methyltransferase (1-18:0, 2-16:1), ER membrane (EC 2.1.1.17, 2.1.1.71), encoded by OPI3 [YJR073C]. PMID 22345606.
- S-adenosyl-L-methionine [endoplasmic reticulum membrane] + phosphatidyl-N,N-dimethylethanolamine (1-18:0, 2-16:1) [endoplasmic reticulum membrane] => H+ [endoplasmic reticulum membrane] + S-adenosyl-L-homocysteine [endoplasmic reticulum membrane] + phosphatidylcholine (1-18:0, 2-16:1) [endoplasmic reticulum membrane] + fwd efficiency r_2506_enzyme [cytoplasm]. phosphatidyl-N,N-dimethylethanolamine methyltransferase (1-18:0, 2-16:1), ER membrane (EC 2.1.1.17, 2.1.1.71), encoded by OPI3 [YJR073C]. PMID 22345606.
- H2O [endoplasmic reticulum membrane] + phosphatidylcholine (1-18:0, 2-16:1) [endoplasmic reticulum membrane] => H+ [endoplasmic reticulum membrane] + palmitoleate [endoplasmic reticulum membrane] + 1-acylglycerophosphocholine (18:0) [endoplasmic reticulum membrane] + fwd efficiency r_3024_enzyme [cytoplasm]. PC phospholipase B (1-18:0, 2-16:1), ER membrane (EC 3.1.1.5), encoded by NTE1 [YML059C]. PMID 22345606.
- H2O [endoplasmic reticulum membrane] + 1-acylglycerophosphocholine (18:0) [endoplasmic reticulum membrane] => H+ [endoplasmic reticulum membrane] + stearate [endoplasmic reticulum membrane] + sn-glycero-3-phosphocholine [endoplasmic reticulum membrane] + fwd efficiency r_3032_enzyme [cytoplasm]. LPC phospholipase B (18:0), ER membrane (EC 3.1.1.5), encoded by NTE1 [YML059C]. PMID 22345606.
- diglyceride (1-18:1, 2-16:1) [endoplasmic reticulum membrane] + CDP-ethanolamine [endoplasmic reticulum membrane] => H+ [endoplasmic reticulum membrane] + CMP [endoplasmic reticulum membrane] + phosphatidylethanolamine (1-18:1, 2-16:1) [endoplasmic reticulum membrane] + fwd efficiency r_2523_enzyme [cytoplasm]. ethanolaminephosphotransferase (1-18:1, 2-16:1), ER membrane (EC 2.7.8.1, 2.7.8.2), encoded by EPT1 [YHR123W]. PMID 22345606.
- S-adenosyl-L-methionine [endoplasmic reticulum membrane] + phosphatidylethanolamine (1-18:1, 2-16:1) [endoplasmic reticulum membrane] => H+ [endoplasmic reticulum membrane] + S-adenosyl-L-homocysteine [endoplasmic reticulum membrane] + phosphatidyl-N-methylethanolamine (1-18:1, 2-16:1) [endoplasmic reticulum membrane] + fwd efficiency r_2491_enzyme [cytoplasm]. PE methyltransferase (1-18:1, 2-16:1), ER membrane (EC 2.1.1.17, 2.1.1.71), encoded by CHO2 [YGR157W]. PMID 22345606.
- S-adenosyl-L-methionine [endoplasmic reticulum membrane] + phosphatidyl-N-methylethanolamine (1-18:1, 2-16:1) [endoplasmic reticulum membrane] => H+ [endoplasmic reticulum membrane] + S-adenosyl-L-homocysteine [endoplasmic reticulum membrane] + phosphatidyl-N,N-dimethylethanolamine (1-18:1, 2-16:1) [endoplasmic reticulum membrane] + fwd efficiency r_2499_enzyme [cytoplasm]. phosphatidyl-N-methylethanolamine methyltransferase (1-18:1, 2-16:1), ER membrane (EC 2.1.1.17, 2.1.1.71), encoded by OPI3 [YJR073C]. PMID 22345606.
- S-adenosyl-L-methionine [endoplasmic reticulum membrane] + phosphatidyl-N,N-dimethylethanolamine (1-18:1, 2-16:1) [endoplasmic reticulum membrane] => H+ [endoplasmic reticulum membrane] + S-adenosyl-L-homocysteine [endoplasmic reticulum membrane] + phosphatidylcholine (1-18:1, 2-16:1) [endoplasmic reticulum membrane] + fwd efficiency r_2507_enzyme [cytoplasm]. phosphatidyl-N,N-dimethylethanolamine methyltransferase (1-18:1, 2-16:1), ER membrane (EC 2.1.1.17, 2.1.1.71), encoded by OPI3 [YJR073C]. PMID 22345606.
- H2O [endoplasmic reticulum membrane] + phosphatidylcholine (1-18:1, 2-16:1) [endoplasmic reticulum membrane] => H+ [endoplasmic reticulum membrane] + palmitoleate [endoplasmic reticulum membrane] + 1-acylglycerophosphocholine (18:1) [endoplasmic reticulum membrane] + fwd efficiency r_3025_enzyme [cytoplasm]. PC phospholipase B (1-18:1, 2-16:1), ER membrane (EC 3.1.1.5), encoded by NTE1 [YML059C]. PMID 22345606.
- H2O [endoplasmic reticulum membrane] + 1-acylglycerophosphocholine (18:1) [endoplasmic reticulum membrane] => H+ [endoplasmic reticulum membrane] + oleate [endoplasmic reticulum membrane] + sn-glycero-3-phosphocholine [endoplasmic reticulum membrane] + fwd efficiency r_3033_enzyme [cytoplasm]. LPC phospholipase B (18:1), ER membrane (EC 3.1.1.5), encoded by NTE1 [YML059C]. PMID 22345606.
- diglyceride (1-16:0, 2-18:1) [endoplasmic reticulum membrane] + CDP-ethanolamine [endoplasmic reticulum membrane] => H+ [endoplasmic reticulum membrane] + CMP [endoplasmic reticulum membrane] + phosphatidylethanolamine (1-16:0, 2-18:1) [endoplasmic reticulum membrane] + fwd efficiency r_2524_enzyme [cytoplasm]. ethanolaminephosphotransferase (1-16:0, 2-18:1), ER membrane (EC 2.7.8.1, 2.7.8.2), encoded by EPT1 [YHR123W]. PMID 22345606.
- S-adenosyl-L-methionine [endoplasmic reticulum membrane] + phosphatidylethanolamine (1-16:0, 2-18:1) [endoplasmic reticulum membrane] => H+ [endoplasmic reticulum membrane] + S-adenosyl-L-homocysteine [endoplasmic reticulum membrane] + phosphatidyl-N-methylethanolamine (1-16:0, 2-18:1) [endoplasmic reticulum membrane] + fwd efficiency r_2492_enzyme [cytoplasm]. PE methyltransferase (1-16:0, 2-18:1), ER membrane (EC 2.1.1.17, 2.1.1.71), encoded by CHO2 [YGR157W]. PMID 22345606.
- S-adenosyl-L-methionine [endoplasmic reticulum membrane] + phosphatidyl-N-methylethanolamine (1-16:0, 2-18:1) [endoplasmic reticulum membrane] => H+ [endoplasmic reticulum membrane] + S-adenosyl-L-homocysteine [endoplasmic reticulum membrane] + phosphatidyl-N,N-dimethylethanolamine (1-16:0, 2-18:1) [endoplasmic reticulum membrane] + fwd efficiency r_2500_enzyme [cytoplasm]. phosphatidyl-N-methylethanolamine methyltransferase (1-16:0, 2-18:1), ER membrane (EC 2.1.1.17, 2.1.1.71), encoded by OPI3 [YJR073C]. PMID 22345606.
- S-adenosyl-L-methionine [endoplasmic reticulum membrane] + phosphatidyl-N,N-dimethylethanolamine (1-16:0, 2-18:1) [endoplasmic reticulum membrane] => H+ [endoplasmic reticulum membrane] + S-adenosyl-L-homocysteine [endoplasmic reticulum membrane] + phosphatidylcholine (1-16:0, 2-18:1) [endoplasmic reticulum membrane] + fwd efficiency r_2508_enzyme [cytoplasm]. phosphatidyl-N,N-dimethylethanolamine methyltransferase (1-16:0, 2-18:1), ER membrane (EC 2.1.1.17, 2.1.1.71), encoded by OPI3 [YJR073C]. PMID 22345606.
- H2O [endoplasmic reticulum membrane] + phosphatidylcholine (1-16:0, 2-18:1) [endoplasmic reticulum membrane] => H+ [endoplasmic reticulum membrane] + oleate [endoplasmic reticulum membrane] + 1-acylglycerophosphocholine (16:0) [endoplasmic reticulum membrane] + fwd efficiency r_3026_enzyme [cytoplasm]. PC phospholipase B (1-16:0, 2-18:1), ER membrane (EC 3.1.1.5), encoded by NTE1 [YML059C]. PMID 22345606.
- diglyceride (1-16:1, 2-18:1) [endoplasmic reticulum membrane] + CDP-ethanolamine [endoplasmic reticulum membrane] => H+ [endoplasmic reticulum membrane] + CMP [endoplasmic reticulum membrane] + phosphatidylethanolamine (1-16:1, 2-18:1) [endoplasmic reticulum membrane] + fwd efficiency r_2525_enzyme [cytoplasm]. ethanolaminephosphotransferase (1-16:1, 2-18:1), ER membrane (EC 2.7.8.1, 2.7.8.2), encoded by EPT1 [YHR123W]. PMID 22345606.
- S-adenosyl-L-methionine [endoplasmic reticulum membrane] + phosphatidylethanolamine (1-16:1, 2-18:1) [endoplasmic reticulum membrane] => H+ [endoplasmic reticulum membrane] + S-adenosyl-L-homocysteine [endoplasmic reticulum membrane] + phosphatidyl-N-methylethanolamine (1-16:1, 2-18:1) [endoplasmic reticulum membrane] + fwd efficiency r_2493_enzyme [cytoplasm]. PE methyltransferase (1-16:1, 2-18:1), ER membrane (EC 2.1.1.17, 2.1.1.71), encoded by CHO2 [YGR157W]. PMID 22345606.
- S-adenosyl-L-methionine [endoplasmic reticulum membrane] + phosphatidyl-N-methylethanolamine (1-16:1, 2-18:1) [endoplasmic reticulum membrane] => H+ [endoplasmic reticulum membrane] + S-adenosyl-L-homocysteine [endoplasmic reticulum membrane] + phosphatidyl-N,N-dimethylethanolamine (1-16:1, 2-18:1) [endoplasmic reticulum membrane] + fwd efficiency r_2501_enzyme [cytoplasm]. phosphatidyl-N-methylethanolamine methyltransferase (1-16:1, 2-18:1), ER membrane (EC 2.1.1.17, 2.1.1.71), encoded by OPI3 [YJR073C]. PMID 22345606.
- S-adenosyl-L-methionine [endoplasmic reticulum membrane] + phosphatidyl-N,N-dimethylethanolamine (1-16:1, 2-18:1) [endoplasmic reticulum membrane] => H+ [endoplasmic reticulum membrane] + S-adenosyl-L-homocysteine [endoplasmic reticulum membrane] + phosphatidylcholine (1-16:1, 2-18:1) [endoplasmic reticulum membrane] + fwd efficiency r_2509_enzyme [cytoplasm]. phosphatidyl-N,N-dimethylethanolamine methyltransferase (1-16:1, 2-18:1), ER membrane (EC 2.1.1.17, 2.1.1.71), encoded by OPI3 [YJR073C]. PMID 22345606.
- H2O [endoplasmic reticulum membrane] + phosphatidylcholine (1-16:1, 2-18:1) [endoplasmic reticulum membrane] => H+ [endoplasmic reticulum membrane] + oleate [endoplasmic reticulum membrane] + 1-acylglycerophosphocholine (16:1) [endoplasmic reticulum membrane] + fwd efficiency r_3027_enzyme [cytoplasm]. PC phospholipase B (1-16:1, 2-18:1), ER membrane (EC 3.1.1.5), encoded by NTE1 [YML059C]. PMID 22345606.
- diglyceride (1-18:0, 2-18:1) [endoplasmic reticulum membrane] + CDP-ethanolamine [endoplasmic reticulum membrane] => H+ [endoplasmic reticulum membrane] + CMP [endoplasmic reticulum membrane] + phosphatidylethanolamine (1-18:0, 2-18:1) [endoplasmic reticulum membrane] + fwd efficiency r_2526_enzyme [cytoplasm]. ethanolaminephosphotransferase (1-18:0, 2-18:1), ER membrane (EC 2.7.8.1, 2.7.8.2), encoded by EPT1 [YHR123W]. PMID 22345606.
- S-adenosyl-L-methionine [endoplasmic reticulum membrane] + phosphatidylethanolamine (1-18:0, 2-18:1) [endoplasmic reticulum membrane] => H+ [endoplasmic reticulum membrane] + S-adenosyl-L-homocysteine [endoplasmic reticulum membrane] + phosphatidyl-N-methylethanolamine (1-18:0, 2-18:1) [endoplasmic reticulum membrane] + fwd efficiency r_2494_enzyme [cytoplasm]. PE methyltransferase (1-18:0, 2-18:1), ER membrane (EC 2.1.1.17, 2.1.1.71), encoded by CHO2 [YGR157W]. PMID 22345606.
- S-adenosyl-L-methionine [endoplasmic reticulum membrane] + phosphatidyl-N-methylethanolamine (1-18:0, 2-18:1) [endoplasmic reticulum membrane] => H+ [endoplasmic reticulum membrane] + S-adenosyl-L-homocysteine [endoplasmic reticulum membrane] + phosphatidyl-N,N-dimethylethanolamine (1-18:0, 2-18:1) [endoplasmic reticulum membrane] + fwd efficiency r_2502_enzyme [cytoplasm]. phosphatidyl-N-methylethanolamine methyltransferase (1-18:0, 2-18:1), ER membrane (EC 2.1.1.17, 2.1.1.71), encoded by OPI3 [YJR073C]. PMID 22345606.
- S-adenosyl-L-methionine [endoplasmic reticulum membrane] + phosphatidyl-N,N-dimethylethanolamine (1-18:0, 2-18:1) [endoplasmic reticulum membrane] => H+ [endoplasmic reticulum membrane] + S-adenosyl-L-homocysteine [endoplasmic reticulum membrane] + phosphatidylcholine (1-18:0, 2-18:1) [endoplasmic reticulum membrane] + fwd efficiency r_2510_enzyme [cytoplasm]. phosphatidyl-N,N-dimethylethanolamine methyltransferase (1-18:0, 2-18:1), ER membrane (EC 2.1.1.17, 2.1.1.71), encoded by OPI3 [YJR073C]. PMID 22345606.
- H2O [endoplasmic reticulum membrane] + phosphatidylcholine (1-18:0, 2-18:1) [endoplasmic reticulum membrane] => H+ [endoplasmic reticulum membrane] + oleate [endoplasmic reticulum membrane] + 1-acylglycerophosphocholine (18:0) [endoplasmic reticulum membrane] + fwd efficiency r_3028_enzyme [cytoplasm]. PC phospholipase B (1-18:0, 2-18:1), ER membrane (EC 3.1.1.5), encoded by NTE1 [YML059C]. PMID 22345606.
- diglyceride (1-18:1, 2-18:1) [endoplasmic reticulum membrane] + CDP-ethanolamine [endoplasmic reticulum membrane] => H+ [endoplasmic reticulum membrane] + CMP [endoplasmic reticulum membrane] + phosphatidylethanolamine (1-18:1, 2-18:1) [endoplasmic reticulum membrane] + fwd efficiency r_2527_enzyme [cytoplasm]. ethanolaminephosphotransferase (1-18:1, 2-18:1), ER membrane (EC 2.7.8.1, 2.7.8.2), encoded by EPT1 [YHR123W]. PMID 22345606.
- S-adenosyl-L-methionine [endoplasmic reticulum membrane] + phosphatidylethanolamine (1-18:1, 2-18:1) [endoplasmic reticulum membrane] => H+ [endoplasmic reticulum membrane] + S-adenosyl-L-homocysteine [endoplasmic reticulum membrane] + phosphatidyl-N-methylethanolamine (1-18:1, 2-18:1) [endoplasmic reticulum membrane] + fwd efficiency r_2495_enzyme [cytoplasm]. PE methyltransferase (1-18:1, 2-18:1), ER membrane (EC 2.1.1.17, 2.1.1.71), encoded by CHO2 [YGR157W]. PMID 22345606.
- S-adenosyl-L-methionine [endoplasmic reticulum membrane] + phosphatidyl-N-methylethanolamine (1-18:1, 2-18:1) [endoplasmic reticulum membrane] => H+ [endoplasmic reticulum membrane] + S-adenosyl-L-homocysteine [endoplasmic reticulum membrane] + phosphatidyl-N,N-dimethylethanolamine (1-18:1, 2-18:1) [endoplasmic reticulum membrane] + fwd efficiency r_2503_enzyme [cytoplasm]. phosphatidyl-N-methylethanolamine methyltransferase (1-18:1, 2-18:1), ER membrane (EC 2.1.1.17, 2.1.1.71), encoded by OPI3 [YJR073C]. PMID 22345606.
- S-adenosyl-L-methionine [endoplasmic reticulum membrane] + phosphatidyl-N,N-dimethylethanolamine (1-18:1, 2-18:1) [endoplasmic reticulum membrane] => H+ [endoplasmic reticulum membrane] + S-adenosyl-L-homocysteine [endoplasmic reticulum membrane] + phosphatidylcholine (1-18:1, 2-18:1) [endoplasmic reticulum membrane] + fwd efficiency r_2511_enzyme [cytoplasm]. phosphatidyl-N,N-dimethylethanolamine methyltransferase (1-18:1, 2-18:1), ER membrane (EC 2.1.1.17, 2.1.1.71), encoded by OPI3 [YJR073C]. PMID 22345606.
- H2O [endoplasmic reticulum membrane] + phosphatidylcholine (1-18:1, 2-18:1) [endoplasmic reticulum membrane] => H+ [endoplasmic reticulum membrane] + oleate [endoplasmic reticulum membrane] + 1-acylglycerophosphocholine (18:1) [endoplasmic reticulum membrane] + fwd efficiency r_3029_enzyme [cytoplasm]. PC phospholipase B (1-18:1, 2-18:1), ER membrane (EC 3.1.1.5), encoded by NTE1 [YML059C]. PMID 22345606.
- phosphatidylcholine (1-16:0, 2-16:1) [cell envelope] + H2O [cell envelope] => H+ [cell envelope] + 1-acylglycerophosphocholine (16:0) [cell envelope] + palmitoleate [cell envelope] + fwd efficiency r_3034_enzyme [cytoplasm]. PC phospholipase B (1-16:0, 2-16:1), cell envelope (EC 3.1.1.5), encoded by PLB1 [YMR008C]. PMID 22345606.
- H2O [cell envelope] + 1-acylglycerophosphocholine (16:0) [cell envelope] => H+ [cell envelope] + sn-glycero-3-phosphocholine [cell envelope] + palmitate [cell envelope] + fwd efficiency r_3042_enzyme [cytoplasm]. LPC phospholipase B (16:0), cell envelope (EC 3.1.1.5), encoded by PLB1 [YMR008C]. PMID 22345606.

Subsystem: Glycerophospholipid metabolism